ubiquinol-9 biosynthesis (prokaryotic) in Capsella rubella
Subsystem of Capsella_rubella_SEED_model (dengxiao01/model_contorl), a genome-scale metabolic model of Capsella rubella. It holds 4 reactions and 2 genes.
The model file names no subsystems; reactions are grouped by the subsystem or pathway that their identifiers have in BiGG, VMH, KEGG or MetaCyc, so a group may be only a fragment of its pathway.

- O2 + 2 H+ + 2-methoxy-6-(all-trans-nonaprenyl)phenol -> H2O + 2-methoxy-6-all trans-nonaprenyl-1,4-benzoquinol in the mitochondria_0. RXN-9241 (EC 1.14.3.-), encoded by unknown gene.
- S-Adenosyl-L-methionine + 2-methoxy-6-all trans-nonaprenyl-1,4-benzoquinol -> S-Adenosyl-homocysteine + H+ + 2-methoxy-3-methyl-6-all-trans-nonaprenyl-1,4-benzoquinol in the mitochondria_0. RXN-9242 (EC 2.1.1.201), encoded by Carubv10026905m.
- S-Adenosyl-L-methionine + 3-demethylubiquinol-9 <-> S-Adenosyl-homocysteine + H+ + 2,3-dimethoxy-5-methyl-6-[(2E,6E,10E,14E,18E,22E,26E,30E)-3,7,11,15,19,23,27,31,35-nonamethylhexatriaconta-2,6,10,14,18,22,26,30,34-nonaen-1-yl]benzene-1,4-diol in the mitochondria_0. 3 Demethylubiquinone 9 3 O methyltransferase m0 (EC 2.1.1.64), encoded by Carubv10024681m.
- NADH + O2 + H+ + 2-methoxy-3-methyl-6-all-trans-nonaprenyl-1,4-benzoquinol <-> H2O + NAD + 3-demethylubiquinol-9 in the mitochondria_0. RXN-9243 (EC 1.14.-.-), encoded by unknown gene.

Genes: Carubv10024681m, Carubv10026905m